iMOLT4 (opencobra/cobratoolbox): Transport, Golgi Apparatus
Organism: Homo sapiens
26 reactions and 7 genes.

reaction | equation | compartment | EC | gene rule | PMID
CERT1gt: Ceramide transport protein | N-acylsphingosine [cytosol] ⇌ N-acylsphingosine [Golgi apparatus] | several | - | CERT1 | -
CERT2gt: Ceramide transport protein | D-glucosyl-N-acylsphingosine [cytosol] ⇌ D-glucosyl-N-acylsphingosine [Golgi apparatus] | several | - | CERT1 | -
CHOLPtg: Choline phosphate intracellular transport | choline phosphate(1-) [cytosol] ⇌ choline phosphate(1-) [Golgi apparatus] | several | - | - | -
CHOLtg: Choline intracellular transport | Choline [Golgi apparatus] ⇌ Choline [cytosol] | several | - | - | -
CMPACNAtg: CMP-Sia Golgi transport via CMP antiport | CMP-N-acetyl-beta-neuraminate(2-) [cytosol] + CMP [Golgi apparatus] ⇌ CMP [cytosol] + CMP-N-acetyl-beta-neuraminate(2-) [Golgi apparatus] | several | - | SLC35A1 | -
F1Atg: F1alpha transport (from golgi to lysosome) | F1alpha [Golgi apparatus] ⇌ F1alpha [lysosome] | several | - | - | -
GALGLUSIDEtg: Galgluside hs intracellular transport | galactosyl glucosyl ceramide [cytosol] ⇌ galactosyl glucosyl ceramide [Golgi apparatus] | several | - | - | -
GALSIDEtg: Galactocerebroside intracellular transport | D-galactosyl-N-acylsphingosine [cytosol] ⇌ D-galactosyl-N-acylsphingosine [Golgi apparatus] | several | - | - | -
GDPtg: GDP intracellular transport | GDP [cytosol] ⇌ GDP [Golgi apparatus] | several | - | - | -
GLCtg: Glucose transport, Golgi apparatus | D-glucose [cytosol] ⇌ D-glucose [Golgi apparatus] | several | - | SLC2A1 | -
H2Otg: H2O transport, Golgi apparatus | H2O [cytosol] ⇌ H2O [Golgi apparatus] | several | - | - | -
Htg: Proton transport, Golgi | proton [Golgi apparatus] ⇌ proton [cytosol] | several | - | - | -
MANtg: Mannose efflux from Golgi apparatus | D-Mannose [Golgi apparatus] → D-Mannose [cytosol] | several | - | - | -
PAPStg: 3'-Phosphoadenylyl sufate Golgi transport | 3'-Phosphoadenylyl sulfate [cytosol] ⇌ 3'-Phosphoadenylyl sulfate [Golgi apparatus] | several | - | SLC35B2 | -
PAPtg: Adenosine 3',5'-bisphosphate Golgi transport | Adenosine 3',5'-bisphosphate [Golgi apparatus] → Adenosine 3',5'-bisphosphate [cytosol] | several | - | - | -
PA_HStg: Phosphatidate scramblase | phosphatidate(2-) [cytosol] ⇌ phosphatidate(2-) [Golgi apparatus] | several | - | - | -
PCHOL_HStg: Phosphatidylcholine scramblase | Phosphatidylcholine [cytosol] ⇌ Phosphatidylcholine [Golgi apparatus] | several | - | - | -
PItg: Phosphate transport, Golgi apparatus | hydrogenphosphate [Golgi apparatus] → hydrogenphosphate [cytosol] | several | - | - | -
SGALSIDEtg: Sgalside hs intracellular transport | sulfatide galactocerebroside [cytosol] ⇌ sulfatide galactocerebroside [Golgi apparatus] | several | - | - | -
SPHMYLNtg: Sphingomyelin intracellular transport | sphingomyelin betaine [cytosol] ⇌ sphingomyelin betaine [Golgi apparatus] | several | - | - | -
Ser_Thrtg: Ser/Thrtg | protein-linked serine or threonine residue (O-glycosylation site) [Golgi apparatus] ⇌ protein-linked serine or threonine residue (O-glycosylation site) [lysosome] | several | - | - | -
UDPGALtg: UDP-Gal Golgi transport via CMP antiport | UDPgalactose [cytosol] + UMP [Golgi apparatus] ⇌ UDPgalactose [Golgi apparatus] + UMP [cytosol] | several | - | SLC35A2 | -
UGALNACtg: UDP-GalNAc Golgi transport via CMP antiport | UMP [Golgi apparatus] + UDP-N-acetyl-D-galactosamine [cytosol] ⇌ UDP-N-acetyl-D-galactosamine [Golgi apparatus] + UMP [cytosol] | several | - | SLC35A2 | -
UGLCNACtg: UDP-GlcNAc Golgi transport via CMP antiport | UDP-N-acetyl-D-glucosamine [cytosol] + UMP [Golgi apparatus] ⇌ UDP-N-acetyl-D-glucosamine [Golgi apparatus] + UMP [cytosol] | several | - | SLC35D2 | -
GDPFUCtg: GDPFuc Golgi transport via CMP antiport | GDP-L-fucose [cytosol] + GMP [Golgi apparatus] ⇌ GDP-L-fucose [Golgi apparatus] + GMP [cytosol] | several | - | SLC35C1 | -
GMPtg: GMP transport (Golgi) | GMP [cytosol] ⇌ GMP [Golgi apparatus] | several | - | - | -

Genes: CERT1, SLC35A1, SLC35C1, SLC2A1, SLC35B2, SLC35A2, SLC35D2